A KEGG organism pathway
Organism: Nocardioides sp. JQ2195 (Prokaryotes > Bacteria > Actinomycetota > Nocardioides)
Genes are placed on KEGG's reference pathway by orthology. The organism may not use every step.
Only part of this genome's gene assignments is listed here.

## Interactions and regulation (reference wiring, genes placed by orthology)
- Orthophosphate is linked to ncot_02895 [senX3] (relation type not given).
- CO is linked to ncot_08970 [devS] (relation type not given).
- ncot_08970 [devS] activates ncot_08975 [devR] by phosphorylation.
- Nitric oxide is linked to ncot_08970 [devS] (relation type not given).
- ncot_14480 [mtrB] activates ncot_14485 [mtrA] by phosphorylation.
- ncot_14485 [mtrA] induces expression of dnaA.
- ncot_06025 [glnD] activates ncot_06015 [glnB].

## Genes
- ncot_03210: nitrate reductase / nitrite oxidoreductase, alpha subunit [K00370; EC 1.7.5.1, 1.7.99.-]
- narH (ncot_03215): nitrate reductase / nitrite oxidoreductase, beta subunit [K00371; EC 1.7.5.1, 1.7.99.-]
- narI (ncot_03225): nitrate reductase gamma subunit [K00374; EC 1.7.5.1, 1.7.99.-]
- ncot_10780: cytochrome bd ubiquinol oxidase subunit I [K00425; EC 7.1.1.7]
- cydB (ncot_10785): cytochrome bd ubiquinol oxidase subunit II [K00426; EC 7.1.1.7]
- ncot_06025: [protein-PII] uridylyltransferase [K00990; EC 2.7.7.59]
- ncot_18155: endoglucanase [K01179; EC 3.2.1.4]
- ncot_18730: glutaminase [K01425; EC 3.5.1.2]
- wecB (ncot_15575): UDP-N-acetylglucosamine 2-epimerase (non-hydrolysing) [K01791; EC 5.1.3.14]
- glnA (ncot_10960): glutamine synthetase [K01915; EC 6.3.1.2]
- glnA (ncot_12215): glutamine synthetase [K01915; EC 6.3.1.2]
- ncot_01850: phosphate transport system substrate-binding protein [K02040]
- ncot_09385: heme a synthase [K02259; EC 1.17.99.9]
- cpaB (ncot_15370): pilus assembly protein CpaB [K02279]
- dnaA (ncot_00005): chromosomal replication initiator protein [K02313]
- ncot_06015: nitrogen regulatory protein P-II 1 [K04751]
- ncot_14480: two-component system, OmpR family, sensor histidine kinase MtrB [K07654; EC 2.7.13.3]
- ncot_13135: two-component system, OmpR family, alkaline phosphatase synthesis response regulator PhoP [K07658]
- ncot_00835: two-component system, OmpR family, response regulator MprA [K07669]
- ncot_14485: two-component system, OmpR family, response regulator MtrA [K07670]
- ncot_12765: two-component system, NarL family, sensor histidine kinase UhpB [K07675; EC 2.7.13.3]
- ncot_08970: two-component system, NarL family, sensor histidine kinase DevS [K07682; EC 2.7.13.3]
- ncot_08975: two-component system, NarL family, response regulator DevR [K07695]
- ncot_02895: two-component system, OmpR family, sensor histidine kinase SenX3 [K07768; EC 2.7.13.3]
- ncot_05765: putative tricarboxylic transport membrane protein [K07794]
- ncot_09035: hemin transport system permease protein [K09813]
- ncot_09030: hemin transport system ATP-binding protein [K09814; EC 7.6.2.-]
- ncot_17860: CRP/FNR family transcriptional regulator, cyclic AMP receptor protein [K10914]
- dctP (ncot_00900): TRAP-type transport system periplasmic protein [K11688]
- ncot_00895: TRAP-type transport system small permease protein [K11689]
- ncot_00890: TRAP-type transport system large permease protein [K11690]
- ncot_06050: vancomycin resistance protein VanW [K18346]

This pathway is Two-component system - Nocardioides sp. JQ2195.
KEGG pathway noca02020
Class: Environmental Information Processing > Signal transduction

Two-component signal transduction systems enable bacteria to sense, respond, and adapt to changes in their environment or in their intracellular state. Each two-component system consists of a sensor protein-histidine kinase (HK) and a response regulator (RR). In the prototypical two-component pathway, the sensor HK phosphorylates its own conserved His residue in response to a signal(s) in the environment. Subsequently, the phosphoryl group of HK is transferred onto a specific Asp residue on the RR. The activated RR can then effect changes in cellular physiology, often by regulating gene expression. Two-component pathways thus often enable cells to sense and respond to stimuli by inducing changes in transcription.
